Glycolysis in Pseudomonas putida KT2440
Subsystem of Putida (Unsaif/metabolic_modelling_advancements), a genome-scale metabolic model of Pseudomonas putida KT2440. It holds 3 reactions and 4 genes.
The model file names no subsystems; reactions are grouped by the subsystem or pathway that their identifiers have in BiGG, VMH, KEGG or MetaCyc, so a group may be only a fragment of its pathway.

1. Dehydrogluconokinase, EC 2.7.1.13
   ATP + 2 H+ + 2-Dehydro-D-gluconate -> ADP + 6-Phospho-2-dehydro-D-gluconate  (cytosol)
   Genes: NP_745518.1

2. Phosphogluconate 2 dehydrogenase, EC 1.1.1.43
   NADPH + 6-Phospho-2-dehydro-D-gluconate <-> 6-Phospho-D-gluconate + 2 H+ + NADP+  (cytosol)
   Genes: NP_745516.1

3. GADktpp, EC 1.1.99.3
   FAD [cytosol] + D-Gluconate [periplasm] <-> FADH2 [cytosol] + 2-Dehydro-D-gluconate [periplasm]
   Genes: NP_745522.1 and NP_745523.1